Folate biosynthesis in Paenibacillus chondroitinus
Subsystem of 59842.0 (lanl/friendlyNets), a genome-scale metabolic model of Paenibacillus chondroitinus. It holds 16 reactions and 17 genes.
The model file names no subsystems; reactions are grouped by the subsystem or pathway that their identifiers have in BiGG, VMH, KEGG or MetaCyc, so a group may be only a fragment of its pathway.

1. 5,6,7,8-tetrahydrobiopterin:NAD+ oxidoreductase (rxn01313_c0), EC 1.5.1.34, 1.6.99.7
   Dihydrobiopterin + NADH + H+ <=> Tetrahydrobiopterin + NAD  (cytosol)
   Genes: WP_127454496.1 or WP_127448982.1 or WP_127450791.1

2. 5,6,7,8-tetrahydrobiopterin:NADP+ oxidoreductase (rxn01314_c0), EC 1.5.1.34
   NADPH + H+ + Dihydrobiopterin <=> NADP + Tetrahydrobiopterin  (cytosol)
   Genes: WP_127454496.1 or WP_127448982.1 or WP_127450791.1

3. chorismate:L-glutamine aminotransferase (rxn01257_c0), EC 2.6.1.85
   L-Glutamine + Chorismate <=> L-Glutamate + ADC  (cytosol)
   Genes: WP_127457162.1 or WP_127457163.1

4. 7,8-dihydropteroate:L-glutamate ligase (ADP-forming) (rxn01603_c0), EC 6.3.2.12, 6.3.2.17
   ATP + L-Glutamate + Dihydropteroate => ADP + Phosphate + H+ + Dihydrofolate  (cytosol)
   Genes: WP_174806793.1 and WP_174806793.1

5. Tetrahydrofolate:L-glutamate gamma-ligase (ADP-forming) (rxn00689_c0), EC 6.3.2.17
   ATP + L-Glutamate + Tetrahydrofolate => THF-L-glutamate + ADP + Phosphate + H+  (cytosol)
   Genes: WP_174806793.1

6. 4-amino-4-deoxychorismate pyruvate-lyase (rxn03841_c0), EC 4.1.3.38
   ADC => Pyruvate + H+ + ABEE  (cytosol)
   Genes: WP_127457164.1

7. 2-amino-4-hydroxy-6-hydroxymethyl-7,8-dihydropteridine-diphosphate:4-aminobenzoate 2-amino-4-hydroxydihydropteridine-6-methenyltransferase (rxn02201_c0), EC 2.5.1.15
   ABEE + 2-Amino-4-hydroxy-6-hydroxymethyl-7-8-dihydropteridinediphosphate => PPi + H+ + Dihydropteroate  (cytosol)
   Genes: WP_127457167.1 or WP_127457165.1

8. 2-amino-4-hydroxy-6-hydroxymethyl-7,8-dihydropteridine:4-aminobenzoate 2-amino-4-hydroxydihydropteridine-6-methenyltransferase (rxn02200_c0), EC 2.5.1.15
   ABEE + 6-hydroxymethyl dihydropterin <=> H2O + Dihydropteroate  (cytosol)
   Genes: WP_127457167.1 or WP_127457165.1

9. GTP 8,9-hydrolase (rxn00302_c0), EC 3.5.4.16
   H2O + GTP => Formamidopyrimidine nucleoside triphosphate  (cytosol)
   Genes: WP_127455066.1

10. formamidopyrimidine nucleoside triphosphate amidohydrolase (rxn03419_c0), EC 3.5.4.16
   Formamidopyrimidine nucleoside triphosphate + H2O <=> 2,5-Diaminopyrimidine nucleoside triphosphate + Formate + H+  (cytosol)
   Genes: WP_127455066.1

11. 2,5-Diaminopyrimidine nucleoside triphosphate mutase (rxn03421_c0), EC 3.5.4.16
   2,5-Diaminopyrimidine nucleoside triphosphate <=> 2,5-Diamino-6-(5'-triphosphoryl-3',4'-trihydroxy-2'-oxopentyl)- amino-4-oxopyrimidine  (cytosol)
   Genes: WP_127456551.1 or WP_127457242.1 or WP_127455066.1

12. 2-Amino-4-hydroxy-6-(erythro-1,2,3-trihydroxypropyl) dihydropteridine triphosphate hydrolase (rxn03174_c0), EC 3.5.4.16
   2,5-Diamino-6-(5'-triphosphoryl-3',4'-trihydroxy-2'-oxopentyl)- amino-4-oxopyrimidine => 7,8-Dihydroneopterin 3'-triphosphate + H2O  (cytosol)
   Genes: WP_127451887.1 or WP_127455066.1

13. 2-Amino-4-hydroxy-6-(erythro-1,2,3-trihydroxypropyl) dihydropteridine triphosphate phosphohydrolase (alkaline optimum) (rxn03167_c0), EC 3.1.3.1
   3 H2O + 7,8-Dihydroneopterin 3'-triphosphate => 3 Phosphate + 3 H+ + Dihydroneopterin  (cytosol)
   Genes: WP_164819543.1 or WP_127450505.1

14. 2-amino-4-hydroxy-6-(D-erythro-1,2,3-trihydroxypropyl)-7,8-dihydropteridine glycolaldehyde-lyase (rxn02504_c0), EC 4.1.2.25
   Dihydroneopterin <=> Glycolaldehyde + 6-hydroxymethyl dihydropterin  (cytosol)
   Genes: WP_127457166.1

15. ATP:2-amino-4-hydroxy-6-hydroxymethyl-7,8-dihydropteridine 6'-pyrophosphotransferase (rxn02503_c0), EC 2.7.6.3
   ATP + 6-hydroxymethyl dihydropterin => AMP + H+ + 2-Amino-4-hydroxy-6-hydroxymethyl-7-8-dihydropteridinediphosphate  (cytosol)
   Genes: WP_127457167.1

16. 7-aminomethyl-7-carbaguanine:NADP+ oxidoreductase (rxn07436_c0), EC 1.7.1.13
   Base Q + 2 NADP <=> 7-Cyano-7-deazaguanine + 2 NADPH + 3 H+  (cytosol)
   Genes: WP_127457347.1